A KEGG organism pathway
Organism: Escherichia coli O45:K1:H7 S88 (ExPEC) (Prokaryotes > Bacteria > Enterobacteria > Escherichia)
Projected from a reference pathway through KEGG orthologs, so not all of it need apply to this organism.

Reactions:
* di-trans,poly-cis-Undecaprenyl diphosphate => di-trans,poly-cis-Undecaprenyl phosphate. di-trans,poly-cis-Undecaprenyl diphosphate + H2O <=> di-trans,poly-cis-Undecaprenyl phosphate + Orthophosphate (R05627, EC 3.6.1.27). Catalysed by undecaprenyl-diphosphatase: bacA (ECS88_3455); undecaprenyl-diphosphatase: ybjG (ECS88_0858).
* UDP-N-acetyl-D-glucosamine + di-trans,poly-cis-Undecaprenyl phosphate => N-Acetyl-alpha-D-glucosaminyl-diphospho-ditrans,octacis-undecaprenol. UDP-N-acetyl-D-glucosamine + di-trans,poly-cis-Undecaprenyl phosphate <=> N-Acetyl-alpha-D-glucosaminyl-diphospho-ditrans,octacis-undecaprenol + UMP (R12859, EC 2.7.8.33). Catalysed by UDP-GlcNAc:undecaprenyl-phosphate/decaprenyl-phosphate GlcNAc-1-phosphate transferase: rfe (ECS88_4206).

Compounds on the reference map, across all species:
UDP-N-acetyl-alpha-D-glucosamine; Choline; D-Alanine; CDP-choline; Phosphatidylglycerol; CDP-glycerol; Choline phosphate; 1,2-Diacyl-sn-glycerol; CDP-ribitol; di-trans,poly-cis-Undecaprenyl diphosphate; UDP-2-acetamido-4-dehydro-2,6-dideoxyglucose; di-trans,poly-cis-Undecaprenyl phosphate; N-Acetyl-beta-D-mannosaminyl-(1->4)-N-acetyl-alpha-D-glucosaminyl-diphospho-ditrans,octacis-undecaprenol; UDP-D-glucose; UDP-D-galactose; UDP-N-acetyl-D-glucosamine; UDP-N-acetyl-D-galactosamine; UDP-N-acetyl-D-mannosamine; beta-GlcNAc-P-undecaprenol; N-Acetyl-alpha-D-glucosaminyl-diphospho-ditrans,octacis-undecaprenol; 4-O-[(2R)-1-Glycerophospho]-N-acetyl-beta-D-mannosaminyl-(1->4)-N-acetyl-alpha-D-glucosaminyl-diphospho-ditrans,octacis-undecaprenol; PolyGroP-WTA; alpha-Glycosylated WTA; Und-PP-GlcNAc-ManNAc-GroP-RboP; PolyRboP-WTA; beta-Glycosylated WTA; (Ala)1 (Glc)1 (GlcNAc)1 (Gro)1 (ManNAc)1 (Rib-ol)2 (*)1 (P)3 (PP-Und)1; (GlcNAc)1 (Gro)2 (ManNAc)1 (P)2 (PP-Und)1; (GlcNAc)1 (Gro)2 (ManNAc)1 (Rib-ol)1 (*)1 (P)3 (PP-Und)1; alpha-O-GlcNAcylated WTA; (Ala)1 (GlcNAc)2 (Gro)2 (ManNAc)1 (Rib-ol)1 (*)1 (P)3 (PP-Und)1; beta-O-GlcNAcylated WTA; (Ala)1 (GlcNAc)2 (Gro)2 (ManNAc)1 (Rib-ol)1 (*)1 (P)3 (PP-Und)1; (GlcNAc)2 (Gro)2 (ManNAc)1 (Rib-ol)1 (*)1 (P)3 (PP-Und)1; (Ala)1 (GlcNAc)2 (Gro)2 (ManNAc)1 (Rib-ol)1 (*)1 (P)3 (PP-Und)1; (Ala)1 (Glc)1 (GlcNAc)1 (Gro)2 (ManNAc)1 (*)1 (P)2 (PP-Und)1; beta-Glc-DAG; Glc2-DAG; GroP-Glc2DAG; Polyglycerolphosphate lipoteichoic acid; (DAG)1 (Glc)2 (GlcNAc)1 (Gro)2 (*)1 (P)2; (Ala)1 (DAG)1 (Glc)2 (GlcNAc)1 (Gro)2 (*)1 (P)2; alpha-Glc-DAG; GalGlc-DAG; GroP-Gal-Glc-DAG; Polyglycerolphosphate lipoteichoic acid; Und-P-Gal; (DAG)1 (Gal)2 (Glc)1 (Gro)2 (*)1 (P)2; (Ala)1 (DAG)1 (Gal)2 (Glc)1 (Gro)2 (*)1 (P)2; UDP-AATGal; (FucNAc4N)1 (PP-Und)1; (FucNAc4N)1 (Glc)1 (PP-Und)1; (FucNAc4N)1 (Glc)1 (Rib-ol)1 (P)1 (PP-Und)1; (FucNAc4N)1 (GalNAc)1 (Glc)1 (Rib-ol)1 (P)1 (PP-Und)1; (FucNAc4N)1 (GalNAc)2 (Glc)1 (Rib-ol)1 (P)1 (PP-Und)1; (Cho)1 (FucNAc4N)1 (GalNAc)2 (Glc)1 (Rib-ol)1 (P)2 (PP-Und)1; (Cho)2 (FucNAc4N)1 (GalNAc)2 (Glc)1 (Rib-ol)1 (P)3 (PP-Und)1; (Cho)4 (FucNAc4N)2 (GalNAc)4 (Glc)2 (Rib-ol)2 (*)1 (P)6 (PP-Und)1; (Cho)4 (DAG)1 (FucNAc4N)2 (GalNAc)4 (Glc)3 (Rib-ol)2 (*)1 (P)6

Name of this pathway: Teichoic acid biosynthesis - Escherichia coli O45:K1:H7 S88 (ExPEC)
KEGG pathway ecz00552
Class: Metabolism > Glycan biosynthesis and metabolism

Teichoic acids (TAs) are a class of cell surface glycopolymers found in the cell wall of Gram-positive bacteria. They are anionic polymers consisting of glycerol phosphate (GroP) or ribitol phosphate (RboP) repeat units linked by phosphodiester bonds. There are two types of teichoic acids: wall teichoic acid (WTA), which is attached to peptidoglycan by a disaccharide linkage unit, and lipoteichoic acid (LTA), which is attached to the plasma membrane by the Glc-DAG anchor. The repat units of both WTA and LTA may further be modified by glycosyl residues and/or D-alanine esters, generating structural variations.

Related pathways:
* Glycerolipid metabolism; Terpenoid backbone biosynthesis
